Organism: Bacteroides sp. 2_1_33B
Category: Metabolite Pathway / Metabolic
Propagated by homology from SMP0001904

Summary
The pathway starts with trans-cinnamate interacting with a hydrogen ion, an oxygen molecule, and a NADH through a cinnamate dioxygenase resulting in a NAD and a cis-3-(3-Carboxyethenyl)-3,5-cyclohexadiene-1,2-diol which then interact together through a 2,3-dihydroxy-2,3-dihydrophenylpropionate dehydrogenase resulting in the release of a hydrogen ion, an NADH molecule and a 2,3 dihydroxy-trans-cinnamate. The second way by which the 2,3 dihydroxy-trans-cinnamate is acquired is through a 3-hydroxy-trans-cinnamate interacting with a hydrogen ion, a NADH and an oxygen molecule through a 3-(3-hydroxyphenyl)propionate 2-hydroxylase resulting in the release of a NAD molecule, a water molecule and a 2,3-dihydroxy-trans-cinnamate. The compound 2,3 dihydroxy-trans-cinnamate then interacts with an oxygen molecule through a 2,3-dihydroxyphenylpropionate 1,2-dioxygenase resulting in a hydrogen ion and a 2-hydroxy-6-oxonona-2,4,7-triene-1,9-dioate. The latter compound then interacts with a water molecule through a 2-hydroxy-6-oxononatrienedioate hydrolase resulting in a release of a hydrogen ion, a fumarate molecule and (2Z)-2-hydroxypenta-2,4-dienoate. The latter compound reacts spontaneously to isomerize into a 2-oxopent-4-enoate. This compound is then hydrated through a 2-oxopent-4-enoate hydratase resulting in a 4-hydroxy-2-oxopentanoate. This compound then interacts with a 4-hydroxy-2-ketovalerate aldolase resulting in the release of a pyruvate, and an acetaldehyde. The acetaldehyde then interacts with a coenzyme A and a NAD molecule through a acetaldehyde dehydrogenase resulting in a hydrogen ion, a NADH and an acetyl-coa which can be incorporated into the TCA cycle

Pathway: 2-Oxopent-4-enoate Metabolism (SMP0461451)